Cardiolipin Biosynthesis CL(14:0/22:6(4Z,7Z,10Z,13Z,16Z,19Z)/14:0/16:1(9Z)) (SMP0221334)

Organism: Homo sapiens
Category: Metabolite Pathway / Metabolic

Description
Cardiolipin (CL) is an important component of the inner mitochondrial membrane where it constitutes about 20% of the total lipid composition. It is essential for the optimal function of numerous enzymes that are involved in mitochondrial energy metabolism (Wikipedia). Cardiolipin biosynthesis occurs mainly in the mitochondria, but there also exists an alternative synthesis route for CDP-diacylglycerol that takes place in the endoplasmic reticulum. This second route may supplement this pathway. All membrane-localized enzymes are coloured dark green in the image. First, dihydroxyacetone phosphate (or glycerone phosphate) from glycolysis is used by the cytosolic enzyme glycerol-3-phosphate dehydrogenase [NAD(+)] to synthesize sn-glycerol 3-phosphate. Second, the mitochondrial outer membrane enzyme glycerol-3-phosphate acyltransferase esterifies an acyl-group to the sn-1 position of sn-glycerol 3-phosphate to form 1-acyl-sn-glycerol 3-phosphate (lysophosphatidic acid or LPA). Third, the enzyme 1-acyl-sn-glycerol-3-phosphate acyltransferase converts LPA into phosphatidic acid (PA or 1,2-diacyl-sn-glycerol 3-phosphate) by esterifying an acyl-group to the sn-2 position of the glycerol backbone. PA is then transferred to the inner mitochondrial membrane to continue cardiolipin synthesis. Fourth, magnesium-dependent phosphatidate cytidylyltransferase catalyzes the conversion of PA into CDP-diacylglycerol. Fifth, CDP-diacylglycerol--glycerol-3-phosphate 3-phosphatidyltransferase synthesizes phosphatidylglycerophosphate (PGP). Sixth, phosphatidylglycerophosphatase and protein-tyrosine phosphatase dephosphorylates PGP to form phosphatidylglycerol (PG). Last, cardiolipin synthase catalyzes the synthesis of cardiolipin by transferring a phosphatidyl group from a second CDP-diacylglycerol to PG. It requires a divalent metal cation cofactor.

Reactions among these elements
1. Dihydroxyacetone phosphate + NADH => Glycerol 3-phosphate + NAD; catalyst: Glycerol-3-phosphate dehydrogenase [NAD(+)], cytoplasmic (GPD1)
2. CDP-DG(14:0/18:1(9Z)) + Glycerol 3-phosphate => PGP(14:0/18:1(9Z)) + Cytidine monophosphate; catalyst: CDP-diacylglycerol--glycerol-3-phosphate 3-phosphatidyltransferase, mitochondrial
3. Tetradecanoyl-CoA  + Glycerol 3-phosphate => Coenzyme A + LysoPA(14:0/0:0); catalyst: Glycerol-3-phosphate acyltransferase (GPAM), glycerol-3-phosphate acyltransferase
4. LysoPA(14:0/0:0) + Oleoyl-CoA => Coenzyme A + PA(14:0/18:1(9Z)); catalyst: 1-Acyl-sn-glycerol-3-phosphate acyltransferase epsilon

Proteins
Glycerol-3-phosphate dehydrogenase [NAD(+)], cytoplasmic (GPD1, P21695); 1-Acyl-sn-glycerol-3-phosphate acyltransferase epsilon (AGPAT5, Q9NUQ2); Phosphatidate cytidylyltransferase 2 (CDS2, O95674); CDP-diacylglycerol--glycerol-3-phosphate 3-phosphatidyltransferase, mitochondrial (PGS1, Q32NB8); Phosphatidylglycerophosphatase and protein-tyrosine phosphatase 1 (PTPMT1, Q8WUK0); Cardiolipin synthase (CRLS1, Q9UJA2); Glycerol-3-phosphate acyltransferase

Genes in the diagram
GPAM

Metabolites
CDP-DG(14:0/18:1(9Z)); Coenzyme A; Cytidine monophosphate; Cytidine triphosphate; Dihydroxyacetone phosphate; Glycerol 3-phosphate; Hydrogen Ion; LysoPA(14:0/0:0); NAD; NADH; Oleoyl-CoA; PA(14:0/18:1(9Z)); PG(16:0/16:0); PGP(14:0/18:1(9Z)); Phosphate; Pyrophosphate; Tetradecanoyl-CoA ; Water

References
PMID 16678169, PMID 21173190, PMID 22409430, PMID 18238778, PMID 16460752, PMID 24549054, PMID 7772607, PMID 14702039, PMID 17974005